EMBL GEMs Silanimonas lenta DSM 16282, a genome-scale metabolic model of Silanimonas lenta DSM 16282: subsystems with one or two reactions
The model file names no subsystems; reactions are grouped by the subsystem or pathway that their identifiers have in BiGG, VMH, KEGG or MetaCyc, so a group may be only a fragment of its pathway.

Aminosugars metabolism
1. Phosphoacetylglucosamine mutase (ACGAMPM), EC 5.4.2.3
   N-Acetyl-D-glucosamine 6-phosphate <=> N-Acetyl-D-glucosamine 1-phosphate  (cytosol)

Fatty Acid Degradation
1. Acyl-CoA dehydrogenase (butanoyl-CoA) (ACOAD1), EC 1.3.99.2
   Crotonoyl-CoA + H+ + NADH => Butanoyl-CoA + NAD+  (cytosol)
   Genes: WP_028769624.1
2. Acyl-CoA dehydrogenase (hexanoyl-CoA) (ACOAD2), EC 1.3.1.44
   H+ + Trans-Hex-2-enoyl-CoA + NADH => Hexanoyl-CoA (n-C6:0CoA) + NAD+  (cytosol)
   Genes: WP_028769624.1 or WP_028769907.1

Nucleotides and nucleic acids
1. Deoxycytidine kinase (ADADir), EC 2.7.1.145, 2.7.1.213, 2.7.1.74
   ATP + Deoxycytidine => ADP + DCMP + H+  (cytosol)
2. Uricase (URIC), EC 1.7.3.3
   2 H2O + O2 + Urate => Allantoin + CO2 + Hydrogen peroxide  (cytosol)

Nucleotide Metabolism
1. Adenylate kinase (Inorganic triphosphate) (ADK2), EC 2.7.4.3
   AMP + Inorganic triphosphate <=> ADP + Diphosphate  (cytosol)
   Genes: WP_028770509.1
2. CMP deaminase (CMPDAi), EC 3.5.4.12
   CMP + H+ + H2O => Ammonium + UMP  (cytosol)
   Genes: WP_028769841.1

Nucleotides
1. Adenylate kinase (d form) (ADKd)
   DAMP + DATP <=> 2 DADP  (cytosol)
   Genes: WP_028770509.1
2. Sulfate adenylyltransferase (SADT), EC 2.7.7.4
   ATP + H+ + Sulfate => Adenosine 5'-phosphosulfate + Diphosphate  (cytosol)
   Genes: WP_037412737.1 and WP_084628057.1

Purine synthesis
1. Adenosine kinase (ADNK3)
   Adenosine + GTP => AMP + GDP + H+  (cytosol)
   Genes: WP_028770431.1
2. Adenosine kinase (ADNK4)
   Adenosine + DGTP => AMP + DGDP + H+  (cytosol)
   Genes: WP_028770431.1

Thiamine metabolism
1. 4 amino 5 hydroxymethyl 2 methylpyrimidine synthetase (AHMMPS)
   5-amino-1-(5-phospho-D-ribosyl)imidazole + 2 H+ => 4-Amino-5-hydroxymethyl-2-methylpyrimidine + Glycolaldehyde + Phosphate  (cytosol)
2. Thiaminase (TMN), EC 3.5.99.2
   H2O + Thiamin => 4-Amino-5-hydroxymethyl-2-methylpyrimidine + 4-Methyl-5-(2-hydroxyethyl)-thiazole + H+  (cytosol)

IMP Biosynthesis
1. Phosphoribosylaminoimidazole carboxylase (AIRCr), EC 4.1.1.21
   5-amino-1-(5-phospho-D-ribosyl)imidazole + CO2 <=> 5-amino-1-(5-phospho-D-ribosyl)imidazole-4-carboxylate + H+  (cytosol)
   Genes: WP_028769876.1 and WP_037412053.1

TCA cycle
1. Pyruvate dehydrogenase (dihydrolipoamide dehydrogenase) reversible (PDHcr), EC 1.8.1.4
   NAD+ + Dihydrolipoamide => H+ + NADH + Lipoamide  (cytosol)
   Genes: WP_028769646.1
2. Oxoglutarate dehydrogenase (lipoamide) (AKGDa), EC 1.2.4.2
   2-Oxoglutarate + H+ + Lipoamide <=> CO2 + S Succinyldihydrolipoamide  (cytosol)
   Genes: WP_028769644.1

Redox Metabolism
1. Peroxidase (multiple substrates) (PRDX), EC 1.11.1.7
   Hydrogen peroxide + Methanol => Formaldehyde + 2 H2O  (cytosol)
   Genes: WP_028770912.1
2. Aldehyde dehydrogenase  formaldehyde  NAD (ALDD1), EC 1.2.1.46
   Formaldehyde + H2O + NAD+ => Formate + 2 H+ + NADH  (cytosol)
   Genes: WP_028769776.1

Ubiquinone Biosynthesis
1. S-adenosylmethione:2-demthylmenaquinone methyltransferase (menaquinone 8) (AMMQT8)
   2-Demethylmenaquinone 8 + S-Adenosyl-L-methionine + H+ => S-Adenosyl-L-homocysteine + Menaquinol 8  (cytosol)
   Genes: WP_084628044.1

Alternate Carbon and Nitrogen source, Amines and Polyamines Metabolism
1. Betaine-aldehyde dehydrogenase (BETALDHy), EC 1.2.1.8
   Betaine aldehyde + H2O + NADP+ => Glycine betaine + 2 H+ + NADPH  (cytosol)

Other Amino Acid Metabolism
1. Choline dehydrogenase (CHOLD), EC 1.1.1.1
   Choline + NAD+ => Betaine aldehyde + H+ + NADH  (cytosol)
   Genes: WP_028769910.1

Glycine, serine and threonine metabolism
1. L-cysteine (CYS), EC 4.2.1.22
   Hydrogen sulfide + L-Serine => L-Cysteine + H2O  (cytosol)
   Genes: WP_028770281.1

Purine metabolism
1. Deoxyadenosine kinase (DADNK), EC 2.7.1.76
   ATP + Deoxyadenosine => ADP + DAMP + H+  (cytosol)
2. Gnnuc (GNNUC), EC 3.2.2.8
   Guanosine + H2O => Guanine + D-Ribose  (cytosol)

Pyrimidine metabolism
1. DCMP deaminase (DCMPDA), EC 3.5.4.12
   DCMP + H+ + H2O <=> DUMP + Ammonium  (cytosol)
   Genes: WP_028769841.1
2. DCTP deaminase (DCTPD2), EC 3.5.4.13
   CTP + H+ + H2O => Ammonium + UTP  (cytosol)
   Genes: WP_028770119.1

Riboflavin metabolism
1. GTP cyclohydrolase II (GTPCII)
   GTP + 3 H2O => Formate + 2 H+ + Diphosphate + 2 5 Diamino 6 hydroxy 4 5 phosphoribosylamino pyrimidine  (cytosol)
   Genes: WP_028770341.1
2. Diaminohydroxyphosphoribosylaminopyrimidine deaminase (DHPPDA)
   H+ + H2O + 2 5 Diamino 6 hydroxy 4 5 phosphoribosylamino pyrimidine => 5-Amino-6-(5'-phosphoribosylamino)uracil + Ammonium  (cytosol)
   Genes: WP_028770343.1

Galactose metabolism
1. Beta-glucuronidase (tryptophanyl) (GLCAASE3)
   H2O + Tryptophanyl-beta-D-glucuronide => D-Glucuronate + H+ + L-Tryptophan  (cytosol)
2. Glucuronosyltransferase (tryptophanyl) (GLCURT)
   L-Tryptophan + UDP-D-glucuronate <=> UDP + Tryptophanyl-beta-D-glucuronide  (cytosol)

Carbohydrates and related molecules
1. Glyoxalate carboligase (GLXCBL), EC 4.1.1.47
   2 Glyoxylate + H+ => CO2 + 2 Hydroxy 3 oxopropanoate  (cytosol)
2. 2 hydroxy 3 oxopropionate reductase  NAD (HOXPRx), EC 1.1.1, 1.1.1.60
   (R)-Glycerate + NAD+ <=> H+ + NADH + 2 Hydroxy 3 oxopropanoate  (cytosol)
   Genes: WP_028770736.1

Glyoxylate Metabolism
1. Glycerate kinase (GLYCK), EC 2.7.1.31
   ATP + (R)-Glycerate => 3-Phospho-D-glycerate + ADP + H+  (cytosol)
   Genes: WP_051282746.1

Glutathione metabolism
1. Glutathione peridoxase (GTHPi), EC 1.11.1.9
   2 Reduced glutathione + Hydrogen peroxide => Oxidized glutathione + 2 H2O  (cytosol)
   Genes: WP_028770267.1 or WP_084628003.1

Butanoate metabolism
1. HCO3 equilibration reaction (HCO3E), EC 4.2.1.1
   CO2 + H2O <=> H+ + Bicarbonate  (cytosol)
   Genes: none (spontaneous)

Terpenoid backbone biosynthesis
1. Hydroxymethylglutaryl-CoA lyase (HMGL), EC 4.1.3.4
   Hydroxymethylglutaryl CoA => Acetoacetate + Acetyl-CoA  (cytosol)
   Genes: WP_028770235.1
2. 2C-methyl-D-erythritol 2,4 cyclodiphosphate dehydratase (MECDPDH_syn)
   2-C-methyl-D-erythritol 2,4-cyclodiphosphate + NADPH => 1-hydroxy-2-methyl-2-(E)-butenyl 4-diphosphate + H2O + NADP+  (cytosol)
   Genes: WP_028771128.1

Citrate cycle (TCA cycle)
1. Isocitrate dehydrogenase (NAD) (ICDHx), EC 1.1.1.41
   Isocitrate + NAD+ <=> 2-Oxoglutarate + CO2 + NADH  (cytosol)
   Genes: WP_028770141.1

Fatty acid elongation
1. B-ketoacyl synthetase (palmitate, n-C16:0) (KAS8), EC 2.3.1.85
   Acetyl-CoA + 20 H+ + 7 Malonyl-CoA + 14 NADPH => 7 CO2 + 8 CoA + 6 H2O + Hexadecanoate (n-C16:0) + 14 NADP+  (cytosol)
   Genes: WP_028769665.1 and WP_028771085.1

Channel-type facilitator
1. Potassium transport out via proton antiport (Kt3r)
   Potassium [cytosol] + H+ [extracellular space] => H+ [cytosol] + Potassium [extracellular space]
   Genes: WP_028769715.1 or WP_028769721.1 or WP_037411758.1 or WP_037411760.1 or WP_051282499.1 or WP_051282536.1

Starch and sucrose metabolism
1. Alpha glucosidase (MALT), EC 3.2.1.20
   H2O + Maltose => 2 D-Glucose  (cytosol)
   Genes: WP_037412669.1 or WP_037413089.1

Fructose and mannose metabolism
1. Mannose 1 phosphate guanylyltransferase (MAN1PT), EC 2.7.7.13
   GTP + H+ + D-Mannose 1-phosphate => GDP-D-mannose + Diphosphate  (cytosol)
   Genes: WP_084628051.1

Polyprenyl Metabolism
1. 2C-methyl-D-erythritol 2,4 cyclodiphosphate dehydratase (MECDPDH)
   2-C-methyl-D-erythritol 2,4-cyclodiphosphate + H+ => 1-hydroxy-2-methyl-2-(E)-butenyl 4-diphosphate + H2O  (cytosol)
   Genes: WP_028771128.1

Inositol phosphate metabolism
1. Myo Inositol 1 phosphate synthase (MI1PS), EC 5.5.1.4
   D-Glucose 6-phosphate => 1D-myo-Inositol 1-phosphate  (cytosol)

Other
1. Ammomnium proton dissociation (NH3c)
   H+ + Ammonia <=> Ammonium  (cytosol)
   Genes: none (spontaneous)

Biomass and maintenance functions
1. Nucleoside-triphosphatase (ATP) (NTP1), EC 3.6.4.9
   ATP + H2O => ADP + H+ + Phosphate  (cytosol)
   Genes: WP_028769476.1 or WP_028770439.1 or WP_084628059.1
2. ATP maintenance requirement (ATPM), EC 3.6.1.15, 3.6.1.3, 3.6.1.5
   ATP + H2O => ADP + H+ + Phosphate  (cytosol)
   Genes: none (spontaneous)

Central Metabolism
1. 3-oxoacid CoA-transferase (Succinyl-CoA: acetoacetate) (OCOAT1), EC 2.8.3.5
   Acetoacetate + Succinyl-CoA => Acetoacetyl-CoA + Succinate  (cytosol)
   Genes: WP_028770559.1 or (WP_028770559.1 and WP_037412735.1)

Gluconeogenesis
1. Pyruvate dehydrogenase (lipoamide) (PDHa), EC 1.2.4.1
   H+ + Pyruvate + Lipoamide => CO2 + S-Acetyldihydrolipoamide  (cytosol)
   Genes: WP_028770434.1
2. Pyruvate dehydrogenase (dihydrolipoamide) reversible (PDHbr), EC 2.3.1.12
   CoA + S-Acetyldihydrolipoamide <=> Acetyl-CoA + Dihydrolipoamide  (cytosol)
   Genes: WP_028770692.1

Respiration
1. Polyphosphate kinase (PPK2r)
   ATP + Diphosphate => ADP + Inorganic triphosphate  (cytosol)
   Genes: WP_028770145.1 or WP_051282805.1
2. Polyphosphate kinase (PPKr)
   ATP + Phosphate => ADP + Diphosphate  (cytosol)
   Genes: WP_051282805.1

Vitamin B6 metabolism
1. Pyridoxine oxidase (PYDXNO), EC 1.4.3.5
   O2 + Pyridoxine => Hydrogen peroxide + Pyridoxal  (cytosol)
   Genes: WP_028770129.1 or WP_084628124.1

Pyridoxine Metabolism
1. Pyridoxal oxidase (PYDXO), EC 1.4.3.5
   2 Hydrogen peroxide + Pyridoxamine => 2 H2O + Ammonium + 0.5 O2 + Pyridoxal  (cytosol)
   Genes: WP_084628124.1

Pentose and glucuronate interconversions
1. RBK Dr (RBK_Dr), EC 2.7.1.16, 2.7.1.47
   ATP + D-Ribulose => ADP + H+ + D-Ribulose 5-phosphate  (cytosol)

Cofactor Metabolism
1. SHCHF2
   Fe2+ + Sirohydrochlorin 2 => 2 H+ + Siroheme  (cytosol)
   Genes: WP_037412483.1

Oxidoreduction of electron transfer metabolites
1. Succinyl-coA reductase (NADPH) (SSCOARy), EC 1.2.1.76
   H+ + NADPH + Succinyl-CoA <=> CoA + NADP+ + Succinic semialdehyde  (cytosol)
   Genes: WP_028771131.1

SUCC transport
1. Succinate transport via ABC system (SUCCabc)
   ATP [cytosol] + H2O [cytosol] + Succinate [extracellular space] => ADP [cytosol] + H+ [cytosol] + Phosphate [cytosol] + Succinate [cytosol]
   Genes: WP_051282465.1

FUM transport
1. Succinate:fumarate antiporter (SUCFUMt)
   Succinate [cytosol] + Fumarate [extracellular space] <=> Fumarate [cytosol] + Succinate [extracellular space]

Phosphate and sulfur
1. Sulfite reductase  NADPH2 (SULR_1), EC 1.8.1.2
   4 H+ + 3 NADPH + Sulfite => 3 H2O + Hydrogen sulfide + 3 NADP+  (cytosol)
   Genes: WP_028769991.1

Cofactor and Prosthetic Group Metabolism
1. Hydrogen peroxide reductase (thioredoxin) (THIORDXi), EC 1.11.1.16
   Hydrogen peroxide + Reduced thioredoxin => 2 H2O + Oxidized thioredoxin  (cytosol)
   Genes: WP_084628003.1 or (WP_028770848.1 and WP_084628013.1) or (WP_028771230.1 and WP_084628013.1)

Aromatic Compounds Degradation, B Ketoadipate pathway
1. VanillinNAD oxidoreductase (VNDH), EC 1.2.1.67
   H2O + NAD+ + Vanillin => 2 H+ + NADH + Vanillate  (cytosol)
   Genes: WP_028771131.1
2. Vanillateoxygen oxidoreductase  demethylating (VNTDM), EC 1.14.13.82
   H+ + NADH + O2 + Vanillate => Formaldehyde + H2O + NAD+ + 3,4-Dihydroxybenzoate  (cytosol)

Aromatic Compounds Degradation, Toluene Pathway
1. Toluene monooxygenase  pWW0 (XMO), EC 1.14.13, 1.14.13.
   H+ + NADH + O2 + Toluene => H2O + NAD+ + Benzyl alcohol  (cytosol)
   Genes: WP_028770069.1 and WP_028771064.1